SRR9220588.asm1 (Gibbons-Lab/2021_microbiome_course_data): Nitrogen metabolism
Organism: an organism or community that the file does not name
25 reactions and 31 genes.
The model file names no subsystems; reactions are grouped by the subsystem or pathway that their identifiers have in BiGG, VMH, KEGG or MetaCyc, so a group may be only a fragment of its pathway.

1. 4-(2-Aminoethyl)-1,2-benzenediol:oxygen oxidoreductase(deaminating)(flavin-containing), EC 1.4.3.21, 1.4.3.4, 1.4.9.2, 1.4.99.4
   Dopamine + H2O + O2 -> 3,4-Dihydroxyphenylacetaldehyde + Hydrogen peroxide + Ammonium  (periplasm)

2. Allantoinase, EC 3.5.2.5
   Allantoin + H2O -> Allantoate + H+  (cytosol)
   Genes: k141_108_3

3. Allantoate amidinohydrolase
   Allantoate + H2O + 2 H+ -> CO2 + Ammonium + S-ureidoglycine  (cytosol)
   Genes: k141_55_17

4. Ureidoglycine aminohydrolase
   H2O + S-ureidoglycine -> Ammonium + (-)-Ureidoglycolate  (cytosol)
   Genes: k141_55_18

5. Ureidoglycolate hydrolase, EC 3.5.1.116, 3.5.3.19
   H2O + 2 H+ + (-)-Ureidoglycolate -> CO2 + Glyoxylate + 2 Ammonium  (cytosol)
   Genes: k141_108_9

6. Carbamate kinase, EC 2.7.2.2
   ATP + CO2 + Ammonium <-> ADP + Carbamoyl phosphate + 2 H+  (cytosol)
   Genes: k141_55_12 or k141_78_65

7. Carboxylic acid dissociation
   CO2 + H2O <-> Carbonic acid  (cytosol)
   Genes: k141_249_11

8. NADH:flavorubredoxin oxidoreductase, EC 1.7.1.14
   H+ + NADH + 2 Nitric oxide -> H2O + Nitrous oxide + NAD+  (cytosol)
   Genes: k141_45_49 and k141_45_50

9. Nitrate reductase (Ubiquinol-8)
   Nitrate [periplasm] + Ubiquinol-8 [cytosol] -> H2O [periplasm] + Nitrite [periplasm] + Ubiquinone-8 [cytosol]
   Genes: (k141_128_11 and k141_128_12 and k141_128_15) or (k141_128_11 and k141_128_12 and k141_128_13 and k141_128_14 and k141_128_15)

10. Nitrite Reductase (Ubiquinole-8, periplasm)
   2 H+ [periplasm] + Nitrite [periplasm] + 3 Ubiquinol-8 [cytosol] -> 2 H2O [periplasm] + Ammonium [periplasm] + 3 Ubiquinone-8 [cytosol]
   Genes: (k141_47_131 and k141_47_132 and k141_47_134) or (k141_47_131 and k141_47_132 and k141_47_133 and k141_47_134)

11. Nitrite Reductase (Menaquinole-8, periplasm)
   2 H+ [periplasm] + 3 Menaquinol 8 [cytosol] + Nitrite [periplasm] -> 2 H2O [periplasm] + 3 Menaquinone 8 [cytosol] + Ammonium [periplasm]
   Genes: (k141_47_131 and k141_47_132 and k141_47_134) or (k141_47_131 and k141_47_132 and k141_47_133 and k141_47_134)

12. Nitrate reductase (Menaquinol-8) (periplasm), EC 1.7.99.4
   Menaquinol 8 [cytosol] + Nitrate [periplasm] -> H2O [periplasm] + Menaquinone 8 [cytosol] + Nitrite [periplasm]
   Genes: (k141_128_11 and k141_128_12 and k141_128_15) or (k141_128_11 and k141_128_12 and k141_128_15 and k141_128_16)

13. Nitric oxide dioxygenase, EC 1.14.12.17
   NADH + 2 Nitric oxide + 2 O2 -> H+ + NAD+ + 2 Nitrate  (cytosol)
   Genes: k141_270_33

14. Ferredoxin-nitrate reductase, EC 1.7.7.2
   2 Reduced ferredoxin + 2 H+ + Nitrate -> 2 Oxidized ferredoxin + H2O + Nitrite  (cytosol)
   Genes: k141_266_4

15. Nitrite Reductase (NADPH), EC 1.7.1.4
   5 H+ + 3 NADPH + Nitrite -> 2 H2O + 3 NADP+ + Ammonium  (cytosol)
   Genes: k141_156_28

16. Nitrite reductase (NADH)
   4 H+ + 3 NADH + Nitrite -> H2O + 3 NAD+ + Ammonium hydroxide  (cytosol)
   Genes: k141_156_28

17. Nitrite reductase (NADPH), EC 1.7.1.4
   4 H+ + 3 NADPH + Nitrite -> H2O + 3 NADP+ + Ammonium hydroxide  (cytosol)
   Genes: k141_156_28

18. Nitrate reductase (NADH), EC 1.7.1.1, 1.7.1.2
   H+ + NADH + Nitrate -> H2O + NAD+ + Nitrite  (cytosol)
   Genes: k141_103_24 or k141_45_111

19. Nitrate reductase (Cytochrome c) periplasmic
   2 Ferrocytochrome C [cytosol] + 4 H+ [cytosol] + Nitrate [cytosol] -> 2 Ferricytochrome c [cytosol] + H2O [cytosol] + 2 H+ [periplasm] + Nitrite [cytosol]
   Genes: (k141_56_10 and k141_56_11) or (k141_56_10 and k141_56_11 and k141_56_8)

20. Nitric oxide dioxygenase, EC 1.14.12.17
   NADPH + 2 Nitric oxide + 2 O2 -> H+ + NADP+ + 2 Nitrate  (cytosol)
   Genes: k141_270_33

21. Tyramine:oxygen oxidoreductase(deaminating)(flavin-containing) (periplasm), EC 1.4.3.21, 1.4.3.22, 1.4.3.4, 1.4.9.2, 1.4.99.4
   H2O + O2 + Tyramine -> 4-Hydroxyphenylacetaldehyde + Hydrogen peroxide + Ammonium  (periplasm)

22. Urea carboxylase, EC 6.3.4.6
   ATP + Bicarbonate + Urea <-> ADP + Allophanate + H+ + Phosphate  (cytosol)
   Genes: k141_240_57

23. Allophanate hydrolase, EC 3.5.1.54
   Allophanate + H2O + 3 H+ -> 2 CO2 + 2 Ammonium  (cytosol)
   Genes: k141_240_56 or k141_240_57 or (k141_240_56 and k141_240_57)

24. Glutamate dehydrogenase (NAD), EC 1.4.1.2, 1.4.1.3, 1.4.1.4
   L-Glutamate + H2O + NAD+ <-> 2-Oxoglutarate + 2 H+ + NADH + Ammonia  (cytosol)
   Genes: k141_52_70

25. L-glutamate ferredoxin oxidoreductase, EC 1.4.7.1
   2-Oxoglutarate + 2 Reduced ferredoxin + L-Glutamine + 2 H+ -> 2 Oxidized ferredoxin + 2 L-Glutamate  (cytosol)
   Genes: k141_49_11

Genes: k141_55_17, k141_108_3, k141_240_56, k141_240_57, k141_55_12, k141_78_65, k141_52_70, k141_49_11, k141_249_11, k141_266_4, k141_45_49, k141_45_50, k141_103_24, k141_45_111, k141_128_11, k141_128_12, k141_128_15, k141_128_13, k141_128_14, k141_128_16, k141_56_10, k141_56_11, k141_56_8, k141_270_33, k141_156_28, k141_47_131, k141_47_132, k141_47_134, k141_47_133, k141_55_18, k141_108_9